One subsystem of AGORA 1.03 Streptococcus sanguinis SK36, a genome-scale metabolic model of Streptococcus sanguinis SK36: 5 reactions and 4 genes.

1. N-acetylglutamate synthase, EC 2.3.1.1
   Acetyl-CoA + L-glutamate(1-) -> N-acetyl-L-glutamate(2-) + CoA + H+  (cytosol)
   Genes: 388919.8.peg.680

2. N-acetyl-g-glutamyl-phosphate reductase, EC 1.2.1.38
   2-acetamido-5-oxopentanoate + NADP+ + phosphate <-> N-acetyl-L-gamma-glutamyl phosphate(3-) + H+ + NADPH  (cytosol)
   Genes: 388919.8.peg.679

3. L-Glutamate 5-Semialdehyde Dehydratase (Spontaneous)
   L-Glutamate 5-semialdehyde -> 1-Pyrroline-5-carboxylate + H2O + H+  (cytosol)
   Genes: unknown gene

4. ornithine carbamoyltransferase, EC 2.1.3.3
   Carbamoyl phosphate + Ornithine <-> L-citrulline + H+ + phosphate  (cytosol)
   Genes: g.1182.peg.1965

5. Ornithine Decarboxylase, EC 4.1.1.17
   H+ + Ornithine -> CO2 + Putrescine  (cytosol)
   Genes: g.1182.peg.881

Genes: 388919.8.peg.680, 388919.8.peg.679, g.1182.peg.1965, g.1182.peg.881

Subsystem: Urea cycle